One subsystem of SRR9274674.asm1 (Gibbons-Lab/2021_microbiome_course_data), a genome-scale metabolic model of an organism or community that the file does not name: 9 reactions and 4 genes.
The model file names no subsystems; reactions are grouped by the subsystem or pathway that their identifiers have in BiGG, VMH, KEGG or MetaCyc, so a group may be only a fragment of its pathway.

- L 2 Aminoadipate 6 semialdehyde + H2O + NAD+ => L 2 Aminoadipate + 2 H+ + NADH in the cytosol. L-aminoadipate-semialdehyde dehydrogenase (NADH) (EC 1.2.1.31), no gene assigned.
- 2 Oxoadipate + L-Glutamate <=> L 2 Aminoadipate + 2-Oxoglutarate in the cytosol. 2 aminoadipate transaminase (EC 2.6.1.39), encoded by k141_148_82.
- 5-Aminopentanoate + 2-Oxoglutarate <=> L-Glutamate + 5-Oxopentanoate in the cytosol. 5-aminopentanoate:2-oxoglutarate aminotransferase (EC 2.6.1.48), encoded by k141_148_39.
- H2O + NAD+ + 5-Oxopentanoate <=> Glutarate + 2 H+ + NADH in the cytosol. Glutarate-semialdehyde:NAD+ oxidoreductase (EC 1.2.1.20), no gene assigned.
- ATP + CoA + Glutarate => ADP + Glutaryl-CoA mitochondria + Phosphate in the cytosol. Glutaryl-CoA synthetase (EC 6.2.1.6), encoded by k141_270_53.
- S-Glutaryldihydrolipoamide + CoA <=> Dihydrolipoamide + Glutaryl-CoA mitochondria in the cytosol. Glutaryl CoAdihydrolipoamide S succinyltransferase (EC 2.3.1.61), encoded by k141_52_29.
- 1,5-Diaminopentane + 2-Oxoglutarate => L-Glutamate + H2O + H+ + Piperideine in the cytosol. Cadaverine aminotranferase, no gene assigned.
- 2 H2O + NAD+ + Piperideine => 5-Aminopentanoate + H+ + NADH in the cytosol. Piperideine dehydrogenase (EC 1.5.1), no gene assigned.
- 2 Oxoadipate + H+ + Lipoamide => S-Glutaryldihydrolipoamide + CO2 in the cytosol. 2 Oxoadipatelipoamde 2 oxidoreductase decarboxylating and acceptor succinylating (EC 1.2.4.2), encoded by k141_52_29.

Genes: k141_148_82, k141_148_39, k141_270_53, k141_52_29

Subsystem: Lysine metabolism